filtered-Reactions.tbl (DriesClose/Validation-PaRMMoSaHN): L-isoleucine biosynthesis IV
Organism: an organism or community that the file does not name
15 reactions and 6 genes.

reaction | equation | compartment | EC | gene rule | PMID
rxn00806_c0: L-Leucine:2-oxoglutarate aminotransferase | 2-Oxoglutarate + L-Leucine <-> L-Glutamate + 4MOP | cytosol | 2.6.1.42 | BPNJPA_04765 | -
rxn00903_c0: L-Valine:2-oxoglutarate aminotransferase | 2-Oxoglutarate + L-Valine <-> L-Glutamate + 3-Methyl-2-oxobutanoate | cytosol | 2.6.1.42 | BPNJPA_04765 | -
rxn01575_c0: L-Isoleucine:2-oxoglutarate aminotransferase | 2-Oxoglutarate + L-Isoleucine <-> L-Glutamate + 3MOP | cytosol | 2.6.1.42 | BPNJPA_04765 | -
rxn00898_c0: 2,3-Dihydroxy-3-methylbutanoate hydro-lyase | 2,3-Dihydroxy-isovalerate -> H2O + 3-Methyl-2-oxobutanoate | cytosol | 4.2.1.9 | BPNJPA_06200 or BPNJPA_09130 | -
rxn15467_c0: (R)-2,3-Dihydroxy-3-methylbutanoate hydro-lyase | (2R)-2,3-dihydroxy-3-methylbutanoate -> H2O + 3-Methyl-2-oxobutanoate | cytosol | 4.2.1.9 | BPNJPA_06200 or BPNJPA_09130 | -
rxn00003_c0: pyruvate:pyruvate acetaldehydetransferase (decarboxylating) | 2 Pyruvate + H+ -> CO2 + ALCTT | cytosol | 2.2.1.6, 4.1.3.18 | BPNJPA_04755 or BPNJPA_09125 | -
rxn02185_c0: 2-Acetolactate pyruvate-lyase (carboxylating) | ALCTT + TPP <-> Pyruvate + 2-Hydroxyethyl-ThPP | cytosol | 2.2.1.6, 4.1.3.18 | BPNJPA_04755 or BPNJPA_09125 | -
rxn00011_c0: pyruvate:thiamin diphosphate acetaldehydetransferase (decarboxylating) | Pyruvate + H+ + TPP -> CO2 + 2-Hydroxyethyl-ThPP | cytosol | 2.2.1.6, 4.1.3.18 | BPNJPA_04755 or BPNJPA_09125 | -
rxn03194_c0: (S)-2-Aceto-2-hydroxybutanoate pyruvate-lyase (carboxylating) | 2-Hydroxyethyl-ThPP + 2-Oxobutyrate <-> TPP + 2-Aceto-2-hydroxybutanoate | cytosol | 2.2.1.6, 4.1.3.18 | BPNJPA_04755 or BPNJPA_09125 | -
rxn15491_c0: (S)-2-Acetolactate pyruvate-lyase (carboxylating) | TPP + (2S)-2-hydroxy-2-methyl-3-oxobutanoate <-> Pyruvate + 2-Hydroxyethyl-ThPP | cytosol | 2.2.1.6, 4.1.3.18 | BPNJPA_04755 or BPNJPA_09125 | -
rxn08043_c0: pyruvate:2-oxobutanoate acetaldehydetransferase (decarboxylating) | Pyruvate + H+ + 2-Oxobutyrate -> CO2 + 2-Aceto-2-hydroxybutanoate | cytosol | 2.2.1.6, 4.1.3.18 | BPNJPA_04755 or BPNJPA_09125 | -
rxn08764_c0: ketol-acid reductoisomerase (2-Acetolactate) | H+ + NADPH + 2-Aceto-2-hydroxybutanoate <-> NADP + 2,3-Dihydroxy-3-methylvalerate | cytosol | 1.1.1.86, 1.1.1.89 | BPNJPA_06410 | -
rxn03437_c0: (R)-2,3-Dihydroxy-3-methylpentanoate hydro-lyase | 2,3-Dihydroxy-3-methylvalerate -> H2O + 3MOP | cytosol | 4.2.1.9 | BPNJPA_06200 or BPNJPA_09130 | -
rxn09889_c0: dihydroxy-acid dehydratase (2,3-dihydroxy-3-methylpentanoate) | 2,3-Dihydroxy-3-methylvalerate -> H2O + (R)-2-Oxo-3-methylpentanoate | cytosol | 4.2.1.9 | BPNJPA_06200 or BPNJPA_09130 | -
rxn15021_c0: pyruvate:pyruvate acetaldehydetransferase (decarboxylating) | 2 Pyruvate + H+ -> CO2 + (2S)-2-hydroxy-2-methyl-3-oxobutanoate | cytosol | 2.2.1.6, 4.1.3.18 | BPNJPA_04755 or BPNJPA_09125 | -